A KEGG organism pathway
Organism: Massilia sp. YMA4 (Prokaryotes > Bacteria > Betaproteobacteria > Massilia)
Genes are placed on KEGG's reference pathway by orthology. The organism may not use every step.

Genes
* DPH57_01580: NADH-quinone oxidoreductase subunit
* DPH57_01585: NADH-quinone oxidoreductase subunit
* DPH57_14600: NADH-quinone oxidoreductase subunit
* DPH57_01590: NADH-quinone oxidoreductase subunit

This pathway is Oxidative phosphorylation - Massilia sp. YMA4.
KEGG pathway masy00190
Class: Metabolism > Energy metabolism

Modules complete in this genome
* Cytochrome c oxidase, cbb3-type (M00156)
* NADH:quinone oxidoreductase, prokaryotes (M00144)
* Succinate dehydrogenase, prokaryotes (M00149)
* Cytochrome bc1 complex respiratory unit (M00151)
* Cytochrome c oxidase, prokaryotes (M00155)
* Cytochrome o ubiquinol oxidase (M00417)
* F-type ATPase, prokaryotes and chloroplasts (M00157)
